Streptomycin biosynthesis in Gardnerella vaginalis
Subsystem of 2702.437 (emmamglass/bacterialvaginosis_interactions), a genome-scale metabolic model of Gardnerella vaginalis. It holds 6 reactions and 6 genes.
The model file names no subsystems; reactions are grouped by the subsystem or pathway that their identifiers have in BiGG, VMH, KEGG or MetaCyc, so a group may be only a fragment of its pathway.
The model names genes by KEGG entries, such as gvh:HMPREF9231_0053. These are probably homologs, not this organism's own genes.

1. Hexokinase (rxn34232_c), EC 2.7.1.1, 2.7.1.2
   ATP + D-Glucose <-> ADP + H+ + D-glucose-6-phosphate  (cytosol)
   Genes: gvh:HMPREF9231_0053

2. 1D-myo-inositol-3-phosphate lyase (isomerizing) (rxn38174_c), EC 5.5.1.4
   6-O-phosphonato-alpha-D-glucopyranose -> Inositol 3-phosphate  (cytosol)
   Genes: gvh:HMPREF9231_1287

3. Myo-Inositol-1(Or 4)-Monophosphatase (rxn28001_c), EC 3.1.3.25
   Inositol 3-phosphate + H2O -> Phosphate + L-Inositol  (cytosol)
   Genes: gvg:HMPREF0421_20796

4. Dttp:Alpha-D-Glucose-1-Phosphate Thymidylyltransferase (rxn33715_c), EC 2.7.7.24
   TTP + Glucose-1-phosphate <-> PPi + dTDPglucose  (cytosol)
   Genes: gvg:HMPREF0421_20399

5. Dtdp-Glucose 4,6-Dehydratase (rxn33182_c), EC 4.2.1.46
   dTDPglucose -> H2O + dTDP-4-oxo-6-deoxy-D-glucose  (cytosol)
   Genes: gvg:HMPREF0421_20401

6. dTDP-4-dehydro-6-deoxy-D-glucose 3,5-epimerase (rxn02000_c), EC 5.1.3.13
   dTDP-4-oxo-6-deoxy-D-glucose <-> dTDP-4-oxo-L-rhamnose  (cytosol)
   Genes: mhos:CXR34_13810

Genes: gvh:HMPREF9231_0053, gvg:HMPREF0421_20796, gvh:HMPREF9231_1287, gvg:HMPREF0421_20399, mhos:CXR34_13810, gvg:HMPREF0421_20401